phe_o2 (SBRG/MetPath): Intracellular demand
Organism: Escherichia coli str. K-12 substr. MG1655
6 reactions.

Boundary reactions, cytosol, leaves the system: P-Cresol; 5'-deoxyribose; Aminoacetaldehyde; S-Adenosyl-4-methylthio-2-oxobutanoate; (2R,4S)-2-methyl-2,3,3,4-tetrahydroxytetrahydrofuran; Oxamate.